AGORA 1.03 Helicobacter bilis ATCC 43879: Terpenoid backbone biosynthesis
Organism: Helicobacter bilis ATCC 43879
10 reactions and 6 genes.

1. 1-deoxy-D-xylulose 5-phosphate synthase (DXPS), EC 2.2.1.7
   Glyceraldehyde 3-phosphate + proton + pyruvate => carbon dioxide + 1-deoxy-D-xylulose 5-phosphate  (cytosol)
   Genes: 613026.4.peg.1627

2. 1-deoxy-D-xylulose reductoisomerase, reversible (DXPRIr)
   1-deoxy-D-xylulose 5-phosphate + proton + Nicotinamide adenine dinucleotide phosphate - reduced <=> 2-C-methyl-D-erythritol 4-phosphate + Nicotinamide adenine dinucleotide phosphate  (cytosol)
   Genes: 613026.4.peg.572

3. 2-C-methyl-D-erythritol 4-phosphate cytidylyltransferase (MEPCT), EC 2.7.7.60
   2-C-methyl-D-erythritol 4-phosphate + CTP + proton => 4-(cytidine 5-diphospho)-2-C-methyl-D-erythritol + Diphosphate  (cytosol)
   Genes: 613026.4.peg.1791

4. 4-(cytidine 5-diphospho)-2-C-methyl-D-erythritol kinase (CDPMEK), EC 2.7.1.148
   4-(cytidine 5-diphospho)-2-C-methyl-D-erythritol + ATP => 2-phospho-4-(cytidine 5-diphospho)-2-C-methyl-D-erythritol + ADP + proton  (cytosol)
   Genes: 613026.4.peg.1433

5. 2-C-methyl-D-erythritol 2,4-cyclodiphosphate synthase (MECDPS), EC 4.6.1.12
   2-phospho-4-(cytidine 5-diphospho)-2-C-methyl-D-erythritol => 2-C-methyl-D-erythritol 2,4-cyclodiphosphate + CMP  (cytosol)
   Genes: 613026.4.peg.1791

6. 2C-methyl-D-erythritol 2,4 cyclodiphosphate dehydratase (MECDPDH2)
   2-C-methyl-D-erythritol 2,4-cyclodiphosphate + Nicotinamide adenine dinucleotide - reduced => 1-hydroxy-2-methyl-2-(E)-butenyl 4-diphosphate + Water + Nicotinamide adenine dinucleotide  (cytosol)
   Genes: 613026.4.peg.2156

7. 1-hydroxy-2-methyl-2-(E)-butenyl 4-diphosphate reductase (dmpp) (DMPPS), EC 1.17.1.2
   1-hydroxy-2-methyl-2-(E)-butenyl 4-diphosphate + proton + Nicotinamide adenine dinucleotide - reduced => Dimethylallyl diphosphate + Water + Nicotinamide adenine dinucleotide  (cytosol)
   Genes: 613026.4.peg.576

8. 4-hydroxy-3-methylbut-2-enyl diphosphate reductase (NADP), reversible (DMPPS2r)
   1-hydroxy-2-methyl-2-(E)-butenyl 4-diphosphate + proton + Nicotinamide adenine dinucleotide phosphate - reduced <=> Dimethylallyl diphosphate + Water + Nicotinamide adenine dinucleotide phosphate  (cytosol)
   Genes: 613026.4.peg.576

9. 1-hydroxy-2-methyl-2-(E)-butenyl 4-diphosphate reductase (ipdp) (IPDPS), EC 1.17.1.2
   1-hydroxy-2-methyl-2-(E)-butenyl 4-diphosphate + proton + Nicotinamide adenine dinucleotide - reduced => Water + Isopentenyl diphosphate + Nicotinamide adenine dinucleotide  (cytosol)
   Genes: 613026.4.peg.576

10. isopentenyl-diphosphateNAD(P)+ oxidoreductase (IPDPS2)
   1-hydroxy-2-methyl-2-(E)-butenyl 4-diphosphate + proton + Nicotinamide adenine dinucleotide phosphate - reduced => Water + Isopentenyl diphosphate + Nicotinamide adenine dinucleotide phosphate  (cytosol)
   Genes: 613026.4.peg.576

Genes: 613026.4.peg.1433, 613026.4.peg.576, 613026.4.peg.572, 613026.4.peg.1627, 613026.4.peg.2156, 613026.4.peg.1791